KBase model GCF_000023785.1: Lysine degradation
Organism: Hirschia baltica ATCC 49814
3 reactions and 2 genes.
The model file names no subsystems; reactions are grouped by the subsystem or pathway that their identifiers have in BiGG, VMH, KEGG or MetaCyc, so a group may be only a fragment of its pathway.

- L-Lysine + H+ -> CO2 + Cadaverine in the cytosol. L-lysine carboxy-lyase (cadaverine-forming) (EC 4.1.1.18), encoded by HBAL_RS07360.
- 2-Oxo-6-aminocaproate -> H2O + H+ + delta1-Piperideine-2-carboxylate in the cytosol. 6-Amino-2-oxohexanoate cyclation, no gene assigned.
- L-Lysine <-> L-beta-Lysine in the cytosol. L-Lysine 2,3-aminomutase (EC 5.4.3.2), encoded by HBAL_RS00150.

Genes: HBAL_RS07360, HBAL_RS00150